One subsystem of Reduced_model_CF_ZeLa_P2_Bio147 (LewisLabUCSD/iCHO3K), a genome-scale metabolic model of an organism or community that the file does not name: 105 reactions and 526 genes.

1. thiosulfate cyanide transsulfurase
   proton + thiosulfate + hydrogen cyanide ⇌ sulfurous acid + thiocyanate  (mitochondrion)
   Genes: Tst

2. Cyanide sulfurtransferase, mitochondrial, EC 2.8.1.1
   thiosulfate + hydrogen cyanide ⇌ proton + sulfite + thiocyanate  (mitochondrion)
   Genes: Tst

3. Pyruvate dehydrogenase (lipoamide), EC 1.2.4.1
   pyruvate + proton + lipoamide c8h15nos2 → co2 + s-acetyldihydrolipoamide  (mitochondrion)
   Genes: Pdhx and (Pdha1 or LOC100772790) and Pdhb

4. Pyruvate dehydrogenase (dihydrolipoamide acetyltransferase), EC 2.3.1.12, 2.3.1.168
   coenzyme a + s-acetyldihydrolipoamide → acetyl-coa + dihydrolipoamide c8h17nos2  (mitochondrion)
   Genes: Dlat

5. Oxoglutarate dehydrogenase (dihydrolipoamide S-succinyltransferase), EC 2.3.1.61
   succinyl-coa + dihydrolipoamide c8h17nos2 ⇌ coenzyme a + s-succinyldihydrolipoamide  (mitochondrion)
   Genes: Dlst

6. 2-oxoglutarate dehydrogenase E1 component, EC 1.2.4.2
   lipoamide c8h15nos2 + 3-carboxy-1-hydroxypropyl-thpp ⇌ thiamine diphosphate + s-succinyldihydrolipoamide  (mitochondrion)
   Genes: Ogdh or Ogdhl or Dhtkd1

7. 2-oxoglutarate dehydrogenase E1 component, EC 1.2.4.2
   proton + 2-oxoglutarate + thiamine diphosphate → co2 + 3-carboxy-1-hydroxypropyl-thpp  (mitochondrion)
   Genes: Ogdh or Ogdhl or Dhtkd1

8. isocitrate dehydrogenase (NAD)
   nicotinamide adenine dinucleotide + isocitrate ⇌ proton + nicotinamide adenine dinucleotide - reduced + oxalatosuccinate(3-)  (mitochondrion)
   Genes: Idh3a and Idh3b and Idh3g

9. oxalosuccinate carboxy-lyase (mitochondrial), EC 1.1.1.42
   proton + oxalatosuccinate(3-) ⇌ 2-oxoglutarate + co2  (mitochondrion)
   Genes: Idh2 or LOC100764431

10. 2-oxoglutarate:[dihydrolipoyllysine-residue succinyltransferase]-lipoyllysine 2-oxidoreductase (decarboxylating, acceptor-succinylating) EC:1.2.4.2
   proton + 2-oxoglutarate + lipoamide c8h15nos2 → co2 + s-succinyldihydrolipoamide  (mitochondrion)
   Genes: Ogdh

11. Isocitrate:NADP+ oxidoreductase (decarboxylating) Citrate cycle (TCA cycle) EC:1.1.1.42
   nicotinamide adenine dinucleotide phosphate + isocitrate ⇌ proton + nicotinamide adenine dinucleotide phosphate - reduced + oxalatosuccinate(3-)  (mitochondrion)
   Genes: Idh1 or Idh2

12. Citrate oxaloacetate-lyase ((pro-3S)-CH2COO- -->acetate) Citrate cycle (TCA cycle) EC:4.1.3.6
   citrate → oxaloacetate + acetate  (mitochondrion)
   Genes: Clybl

13. alkaline phosphatase (extracellular), EC 3.1.3, 3.1.3.1, 3.1.3.2
   h2o + dihydroxyacetone phosphate ⇌ phosphate + dihydroxyacetone  (extracellular space)
   Genes: Alpl

14. Glyceraldehyde oxidoreductase (NADP), mitochondrial, EC 1.1.1.2, 1.1.1.21, 1.1.1.372
   nicotinamide adenine dinucleotide phosphate + glycerol → proton + nicotinamide adenine dinucleotide phosphate - reduced + d-glyceraldehyde  (mitochondrion)
   Genes: Akr1a1 or Akr1b1

15. Alcohol dehydrogenase (glycerol), mitochondria, EC 1.2.1.3
   h2o + nicotinamide adenine dinucleotide + d-glyceraldehyde → 2 proton + nicotinamide adenine dinucleotide - reduced + d-glycerate  (mitochondrion)
   Genes: LOC100757658 or Aldh2 or Aldh1b1 or Aldh9a1 or Aldh7a1

16. ATP:(R)-glycerate 3-phosphotransferase Glycine, serine and threonine metabolism EC:2.7.1.31
   atp c10h12n5o13p3 + d-glycerate → proton + adp c10h12n5o10p2 + 3-phospho-d-glycerate  (mitochondrion)
   Genes: Glyctk

17. Aconitate decarboxylase
   co2 + itaconate c5h4o4 ⇌ proton + cis-aconitate  (mitochondrion)
   Genes: Acod1

18. 2-Amino-4-hydroxy-6-(erythro-1,2,3-trihydroxypropyl) dihydropteridine triphosphate 7,8-8,9-dihydrolase
   4 proton + h2o + 2-amino-4-hydroxy-6-(erythro-1,2,3-trihydroxypropyl)dihydropteridine triphosphate ⇌ 2,5-diamino-6-(5-triphosphoryl-3,4-trihydroxy-2-oxopentyl)- amino-4-oxopyrimidine  (cytosol)

19. GTP 7,8-8,9-dihydrolase
   4 proton + 2,5-diaminopyrimidine nucleoside triphosphate ⇌ 2,5-diamino-6-(5-triphosphoryl-3,4-trihydroxy-2-oxopentyl)- amino-4-oxopyrimidine  (cytosol)
   Genes: Ca5a or Ca5b or LOC100752607 or Ca6 or Ca9 or Ca4 or Ca14 or LOC100761433 or Ca8 or Ca7 or Ca13 or Ca1 or Ca12 or Ca3 or Ca2

20. alcohol dehydrogenase (methanol), EC 1.1.1.244
   nicotinamide adenine dinucleotide + methanol ⇌ proton + nicotinamide adenine dinucleotide - reduced + formaldehyde  (cytosol)
   Genes: LOC100767633 or LOC100756617 or LOC100760081 or LOC100767061 or Adh7 or Adh5 or Adhfe1 or LOC100773005

21. S-(hydroxymethyl)glutathione synthase
   reduced glutathione + formaldehyde ⇌ s-(hydroxymethyl)glutathione(1-)  (cytosol)

22. S-(hydroxymethyl)glutathione dehydrogenase
   nicotinamide adenine dinucleotide + s-(hydroxymethyl)glutathione(1-) ⇌ proton + nicotinamide adenine dinucleotide - reduced + s-formylglutathione  (cytosol)
   Genes: Adh5

23. ATPase
   h2o + atp c10h12n5o13p3 → proton + adp c10h12n5o10p2 + phosphate  (peroxisome)
   Genes: Atad1

24. catalase A, peroxisomal, EC 1.11.1.21, 1.11.1.6
   2 hydrogen peroxide → 2 h2o + o2  (peroxisome)
   Genes: Cat

25. DNA (cytosine-5-)-methyltransferase, EC 2.1.1.37
   s-adenosyl-l-methionine + dna cytosine ⇌ s-adenosyl-l-homocysteine + dna 5-methylcytosine + proton  (nucleus)
   Genes: LOC100760192 or LOC100751727

26. flavin reductase (NADPH), EC 1.5.1.30, 1.5.1.45
   proton + nicotinamide adenine dinucleotide phosphate - reduced + flavin adenine dinucleotide oxidized → nicotinamide adenine dinucleotide phosphate + flavin adenine dinucleotide reduced  (cytosol)
   Genes: Blvrb or Blvra

27. NADH:ferricytochrome-b5 oxidoreductase
   nicotinamide adenine dinucleotide - reduced + 2 ferricytochrome b5 → proton + nicotinamide adenine dinucleotide + 2 ferrocytochrome b5  (endoplasmic reticulum)
   Genes: LOC100773531 or LOC100752211 or LOC100765093

28. NADPH:ferricytochrome-b5 oxidoreductase
   nicotinamide adenine dinucleotide phosphate - reduced + 2 ferricytochrome b5 → proton + nicotinamide adenine dinucleotide phosphate + 2 ferrocytochrome b5  (endoplasmic reticulum)
   Genes: LOC100760537

29. Ferredoxin:NADP+ Oxidoreductase
   proton + nicotinamide adenine dinucleotide phosphate + 2 reduced ⇌ nicotinamide adenine dinucleotide phosphate - reduced + 2 oxidized  (mitochondrion)
   Genes: Fdxr

30. Propanoate:CoA Synthase
   atp c10h12n5o13p3 + 2 proton + propionate (n-c3:0) → diphosphate + propinol adenylate  (cytosol)
   Genes: Acss3 or Acss2 or Acss1

31. Propinol adenylate:CoA ligase (AMP-forming)
   coenzyme a + propinol adenylate ⇌ amp c10h12n5o7p + 2 proton + propanoyl-coa  (cytosol)
   Genes: Acss2 or Aacs

32. Propanoate:CoA Synthase, mitochondrial
   2 proton + atp c10h12n5o13p3 + propionate (n-c3:0) → diphosphate + propinol adenylate  (mitochondrion)
   Genes: Acss3 or Acss2 or Acss1

33. Propinol adenylate:CoA ligase (AMP-forming)
   coenzyme a + propinol adenylate ⇌ 2 proton + propanoyl-coa + amp c10h12n5o7p  (mitochondrion)
   Genes: Acss2 or Aacs

34. Propanoyl Coenzyme A: (Acceptor) 2, 3-Oxidoreductase
   ubiquinone-10 + propanoyl-coa → ubiquinol-10 + acryloyl-coa(4-)  (mitochondrion)
   Genes: Acadm

35. inorganic triphosphatase, EC 3.6.1.25
   h2o + inorganic triphosphate → proton + diphosphate + phosphate  (cytosol)

36. inorganic diphosphatase, endoplasmic reticulum, EC 3.6.1.1
   h2o + diphosphate → proton + 2 phosphate  (endoplasmic reticulum)
   Genes: G6pc2 or G6pc3 or G6pc1

37. inorganic diphosphatase, nuclear, EC 3.6.1.1
   h2o + diphosphate → proton + 2 phosphate  (nucleus)
   Genes: Lhpp

38. Peroxidase (multiple substrates), EC 1.11.1.21, 1.11.1.6, 1.11.1.7
   hydrogen peroxide + methanol → 2 h2o + formaldehyde  (cytosol)
   Genes: Prdx6 or Epx

39. R group phosphotase 1
   atp c10h12n5o13p3 + coenzyme a + rtotal c → amp c10h12n5o7p + diphosphate + rtotalcoa c  (cytosol)

40. R group phosphotase 3
   atp c10h12n5o13p3 + coenzyme a + r total 3 position → amp c10h12n5o7p + diphosphate + rtotal3coa c  (cytosol)

41. Succinyl Coenzyme A:Glycine C-Succinyl-Transferase (Decarboxylating)
   glycine + succinyl-coa ⇌ coenzyme a + 2-amino-3-oxoadipate  (mitochondrion)
   Genes: Alas1 or Alas2

42. Succinyl Coenzyme A:Glycine C-Succinyl-Transferase (Decarboxylating)
   proton + 2-amino-3-oxoadipate ⇌ co2 + 5-amino-4-oxopentanoate  (mitochondrion)
   Genes: Alas1 or Alas2

43. citrate hydro-lyase Citrate cycle (TCA cycle) / Glyoxylate and dicarboxylate metabolism EC:4.2.1.4
   citrate ⇌ h2o + cis-aconitate(3-); (1z)-prop-1-ene-1,2,3-tricarboxylat  (mitochondrion)
   Genes: Aco2 or Aco1

44. isocitrate hydro-lyase Citrate cycle (TCA cycle) / Glyoxylate and dicarboxylate metabolism EC:4.2.1.3
   isocitrate ⇌ h2o + cis-aconitate(3-); (1z)-prop-1-ene-1,2,3-tricarboxylat  (mitochondrion)
   Genes: Aco2 or Aco1

45. Lactose 6-phosphate galactohydrolase
   h2o + lactose-6p ⇌ phosphate + lactose c12h22o11  (extracellular space)
   Genes: Glb1

46. 3-methyl-2-oxobutanoate:[dihydrolipoyllysine-residue (2-methylpropanoyl)transferase] lipoyllysine 2-oxidoreductase (decarboxylating, acceptor-2-methylpropanoylating) EC:1.2.4.4
   proton + lipoamide c8h15nos2 + 3-methyl-2-oxobutanoate → co2 + s-(2-methylpropanoyl)-dihydrolipoamide  (mitochondrion)
   Genes: Bckdha and Bckdhb and Tmem91

47. Alcohol dehydrogenase (glycerol)
   h2o + nicotinamide adenine dinucleotide + d-glyceraldehyde → 2 proton + nicotinamide adenine dinucleotide - reduced + d-glycerate  (cytosol)
   Genes: LOC100757658 or Aldh2 or Aldh1b1 or Aldh9a1 or Aldh7a1

48. Phosphofructokinase (s7p)
   atp c10h12n5o13p3 + sedoheptulose 7-phosphate → proton + adp c10h12n5o10p2 + sedoheptulose 1,7-bisphosphate(4-)  (cytosol)
   Genes: Pfkp or Pfkl or Pfkm

49. Sedoheptulose 1,7-bisphosphate:D-glyceraldehyde-3-phosphate-lyase
   sedoheptulose 1,7-bisphosphate(4-) ⇌ dihydroxyacetone phosphate + d-erythrose 4-phosphate  (cytosol)
   Genes: Aldoa or Aldob or Aldoc

50. Phosphofructokinase (s7p:UTP)
   Uridine 5'-triphosphate + sedoheptulose 7-phosphate → proton + udp c9h11n2o12p2 + sedoheptulose 1,7-bisphosphate(4-)  (cytosol)
   Genes: Pfkp or Pfkl or Pfkm

51. Isocitrate:NADP+ oxidoreductase (decarboxylating) Citrate cycle (TCA cycle) EC:1.1.1.42
   isocitrate + nicotinamide adenine dinucleotide phosphate ⇌ proton + nicotinamide adenine dinucleotide phosphate - reduced + oxalatosuccinate(3-)  (peroxisome)
   Genes: Idh1 or Idh2

52. oxalosuccinate carboxy-lyase (peroxisomal), EC 1.1.1.42
   proton + oxalatosuccinate(3-) ⇌ 2-oxoglutarate + co2  (peroxisome)
   Genes: Idh1 or LOC100761102

53. Aldehyde:NADP+ oxidoreductase Phenylalanine metabolism EC:1.2.1.5, EC 1.2.1.19
   h2o + nicotinamide adenine dinucleotide phosphate + phenylacetaldehyde ⇌ 2 proton + nicotinamide adenine dinucleotide phosphate - reduced + phenylacetic acid  (mitochondrion)
   Genes: Aldh1b1 or Aldh2 or Aldh4a1 or Aldh5a1 or Aldh6a1 or LOC100755596 or LOC100757371 or Aldh1a3

54. Aldehyde dehydrogenase (phenylacetaldehyde, NAD), EC 1.2.1.39, 1.2.1.5
   h2o + nicotinamide adenine dinucleotide + phenylacetaldehyde ⇌ 2 proton + nicotinamide adenine dinucleotide - reduced + phenylacetic acid  (mitochondrion)
   Genes: Aldh1a3 or LOC100755596 or LOC100761706 or LOC100768654 or LOC100757658 or LOC100757371 or LOC100768367 or Aldh7a1 or Aldh9a1 or Aldh3b2 or Aldh1a2 or LOC100756470 or Aldh8a1

55. Galactosylglycerol galactohydrolase, EC 3.2.1.22
   h2o + galactosylglycerol ⇌ d-galactose + glycerol  (extracellular space)
   Genes: Gla

56. 3,4-Dihydroxymandelaldehyde:NAD+ oxidoreductase Tyrosine metabolism EC:1.2.1.5
   h2o + nicotinamide adenine dinucleotide + 3,4-dihydroxymandelaldehyde ⇌ 2 proton + nicotinamide adenine dinucleotide - reduced + 3,4-dihydroxymandelate  (mitochondrion)
   Genes: Aldh2 or LOC100757371 or Aldh1b1 or LOC100755596 or Aldh1a3

57. 3,4-Dihydroxymandelaldehyde:NADP+ oxidoreductase Tyrosine metabolism EC:1.2.1.5
   h2o + nicotinamide adenine dinucleotide phosphate + 3,4-dihydroxymandelaldehyde ⇌ 2 proton + nicotinamide adenine dinucleotide phosphate - reduced + 3,4-dihydroxymandelate  (mitochondrion)
   Genes: LOC100755596 or LOC100757371 or Aldh3b2 or Aldh1a3

58. 3-Methoxy-4-hydroxyphenylacetaldehyde:NAD+ oxidoreductase, EC 1.2.1.5
   h2o + nicotinamide adenine dinucleotide + 3-methoxy-4-hydroxyphenylacetaldehyde ⇌ 2 proton + nicotinamide adenine dinucleotide - reduced + homovanillate  (mitochondrion)
   Genes: LOC100755596 or LOC100757371 or Aldh3b2 or Aldh1a3

59. 3-Methoxy-4-hydroxyphenylacetaldehyde:NADP+ oxidoreductase Tyrosine metabolism EC:1.2.1.5
   h2o + nicotinamide adenine dinucleotide phosphate + 3-methoxy-4-hydroxyphenylacetaldehyde ⇌ 2 proton + nicotinamide adenine dinucleotide phosphate - reduced + homovanillate  (mitochondrion)
   Genes: Aldh2 or LOC100757371 or Aldh1b1 or LOC100755596 or Aldh1a3

60. 3-Methoxy-4-hydroxyphenylglycolaldehyde:NAD+ oxidoreductase Tyrosine metabolism EC:1.2.1.5
   h2o + nicotinamide adenine dinucleotide + 3-methoxy-4-hydroxyphenylglycolaldehyde ⇌ 2 proton + nicotinamide adenine dinucleotide - reduced + 3-methoxy-4-hydroxymandelate  (mitochondrion)
   Genes: Aldh2 or LOC100757371 or Aldh1b1 or LOC100755596 or Aldh1a3

61. 3-Methoxy-4-hydroxyphenylglycolaldehyde:NADP+ oxidoreductase Tyrosine metabolism EC:1.2.1.5
   h2o + nicotinamide adenine dinucleotide phosphate + 3-methoxy-4-hydroxyphenylglycolaldehyde ⇌ 2 proton + nicotinamide adenine dinucleotide phosphate - reduced + 3-methoxy-4-hydroxymandelate  (mitochondrion)
   Genes: Aldh2 or LOC100757371 or Aldh1b1 or LOC100755596 or Aldh1a3

62. Formamidopyrimidine nucleoside triphosphate 7,8-8,9-dihydrolase, EC 3.5.4.16
   h2o + formamidopyrimidine nucleoside triphosphate ⇌ 5 proton + formate + 2,5-diaminopyrimidine nucleoside triphosphate  (cytosol)
   Genes: Gch1

63. 3-Hydroxy-2-Methylpropanoyl Coenzyme A Hydrolase
   h2o + 3-hydroxyisobutyryl coenzyme a → coenzyme a + proton + 3-hydroxy-2-methylpropanoate  (mitochondrion)
   Genes: Hibch

64. Acyl-CoA Oxidase
   ubiquinone-10 + butanoyl-coa → ubiquinol-10 + crotonoyl-coa  (mitochondrion)
   Genes: Acox3 or Acox1

65. RE0383
   nicotinamide adenine dinucleotide phosphate + l-gulonate ⇌ proton + nicotinamide adenine dinucleotide phosphate - reduced + d-glucuronate  (cytosol)
   Genes: Akr1a1 or Akr1b1

66. NAD(P)H quinone dehydrogenase 1
   proton + nicotinamide adenine dinucleotide phosphate - reduced + ubiquinone-10 → nicotinamide adenine dinucleotide phosphate + ubiquinol-10  (cytosol)
   Genes: Txnrd1 or Nqo1

67. NAD(P)H quinone dehydrogenase 2
   proton + nicotinamide adenine dinucleotide - reduced + ubiquinone-10 → nicotinamide adenine dinucleotide + ubiquinol-10  (cytosol)
   Genes: Txnrd1 or Nqo1

68. 4-methyl-2-oxopentanoate:[dihydrolipoyllysine-residue (2-methylpropanoyl)transferase] lipoyllysine 2-oxidoreductase (decarboxylating, acceptor-2-methylpropanoylating) EC:1.2.4.4
   proton + lipoamide c8h15nos2 + 4-methyl-2-oxopentanoate → co2 + s-(3-methylbutanoyl)-dihydrolipoamide  (mitochondrion)
   Genes: Bckdhb and Bckdha and LOC107978331

69. Dihydrolipoyllysine-residue (2-methylpropanoyl)transferase, Isovaleryl-CoA forming, EC 2.3.1.168
   coenzyme a + s-(3-methylbutanoyl)-dihydrolipoamide → dihydrolipoamide c8h17nos2 + isovaleryl-coa  (mitochondrion)
   Genes: LOC100759869

70. 2-Oxoadipate:lipoamde 2-oxidoreductase(decarboxylating and acceptor-succinylating), EC 1.2.4.2
   proton + lipoamide c8h15nos2 + 2 oxoadipate c6h6o5 → co2 + s-glutaryldihydrolipoamide  (mitochondrion)
   Genes: Ogdh or Ogdhl or Dhtkd1

71. Glutaryl-CoA:dihydrolipoamide S-succinyltransferase Lysine degradation EC:2.3.1.61
   coenzyme a + s-glutaryldihydrolipoamide → dihydrolipoamide c8h17nos2 + glutaryl coenzyme a  (mitochondrion)
   Genes: Dlst

72. (S)-Methylmalonate semialdehyde:NAD+ oxidoreductase, EC 1.2.1.3
   h2o + nicotinamide adenine dinucleotide + 2-methyl-3-oxopropanoate ⇌ 2 proton + nicotinamide adenine dinucleotide - reduced + methylmalonate  (cytosol)
   Genes: LOC100757658 or Aldh2 or Aldh1b1 or Aldh9a1 or Aldh7a1

73. (S)-Methylmalonate semialdehyde:oxygen oxidoreductase, EC 1.2.3.1
   h2o + o2 + 2-methyl-3-oxopropanoate → proton + hydrogen peroxide + methylmalonate  (cytosol)
   Genes: LOC100765484 or LOC113830655

74. 3-Methyl-2-oxopentanoate:lipoamide oxidoreductase(decarboxylating and acceptor-2-methylpropanoylating), EC 1.2.4.4
   proton + lipoamide c8h15nos2 + (s)-3-methyl-2-oxopentanoate → co2 + s-(2-methylbutanoyl)-dihydrolipoamide  (mitochondrion)
   Genes: Bckdhb and Bckdha and LOC107978331

75. Dihydrolipoyllysine-residue (2-methylpropanoyl)transferase, 2-Methylbutanoyl-CoA forming, EC 2.3.1.168
   coenzyme a + s-(2-methylbutanoyl)-dihydrolipoamide → dihydrolipoamide c8h17nos2 + 2-methylbutanoyl-coa  (mitochondrion)
   Genes: LOC100759869

76. Spontaneous reaction
   h2o + hydroxidodioxidosulfidosulfate(1-) → 2 proton + sulfate + hydrosulfide  (cytosol)

77. [Pyruvate Dehydrogenase (Lipoamide)]-Phosphate Phosphohydrolase
   h2o + [pyruvate dehydrogenase (acetyl-transferring)] phosphate → phosphate + [pyruvate dehydrogenase (acetyl-transferring)]  (cytosol)
   Genes: Pdp1 or Pdp2

78. ATP:[Pyruvate Dehydrogenase (Lipoamide)] Phosphotransferase
   atp c10h12n5o13p3 + [pyruvate dehydrogenase (acetyl-transferring)] → proton + adp c10h12n5o10p2 + [pyruvate dehydrogenase (acetyl-transferring)] phosphate  (cytosol)
   Genes: Pdk4 or Pdk2 or Pdk3 or Pdk1

79. Non-Specific Serine/Threonine Protein Kinase
   atp c10h12n5o13p3 + protein → adp c10h12n5o10p2 + phosphoprotein  (cytosol)
   Genes: Camkk1 or Prkar2b or Map3k14 or Map3k9 or Cdkl3 or Mark4 or Cdkl5 or Camk1g or Dyrk4 or Map4k3 or Clk1 or Prkch or Vrk2 or Map2k3 or Dapk2 or Trio or Mapk9 or Eif2ak2 or Cdk14 or Camk2b or Riok2 or Cdk17 or Wnk1 or Hipk2 or Pkn2 or Map2k4 or Slk or Prkcq or Cdk13 or LOC100756860 or Rock1 or Mast4 or Mapk6 or Tesk2 or Csnk2a2 or Map4k4 or LOC100773612 or Myo3b or Prkaca or Rps6ka6 or Speg or Mark2 or Stk10 or Map3k13 or Nuak1 or Mark3 or Map2k7 or Pak3 or Araf or Mok or Stk17b or Ulk2 or Map3k4 or Mast2 or Eif2ak1 or Nlk or Aurka or Mapkapk5 or Irak3 or Map3k20 or Trpm7 or Map3k1 or LOC100757928 or Srpk1 or Cdc7 or Mast3 or Mknk2 or Mapk1 or Cdkl1 or Vrk1 or Rps6ka5 or Sgk2 or Stk4 or Csnk2a1 or Pak5 or Riok3 or Pim2 or Cdk16 or Stk24 or Mapk3 or Sgk3 or Ripk2 or Ikbkb or Stk3 or Map4k1 or Dmpk or Vrk3 or Aurkc or Dyrk1b or Akt2 or Prkd2 or Mast1 or Cdk6 or Prkag2 or Limk1 or Tgfbr1 or Tesk1 or Mapk8 or Bmpr1a or Map3k8 or Prkar1a or LOC100771767 or LOC100754361 or Hipk3 or Camkk2 or Mak or Mapk14 or Stk38 or Cilk1 or Prpf4b or Ttk or Cert1 or Clk4 or Csnk1a1 or Prkar2a or Mapkapk3 or Acvr2b or Nek4 or Acvr1 or Stk16 or Pask or Stk25 or Prkd3 or Aak1 or Mark1 or Akt3 or Cdk18 or Nek2 or Rps6ka1 or Stk11 or Sgk1 or Trpm6 or Nek6 or Nek9 or Mastl or Acvr2a or Cit or Pkn1 or Cdk2 or Acvr1c or Riok1 or Gtf2f1 or Stk35 or Wnk4 or Prkcg or Map2k2 or Dyrk2 or Pkmyt1 or Eif2ak4 or Ripk3 or Prkcsh or Stk33 or Pak4 or Map3k10 or Pnck or Lats1 or Prkab2 or Raf1 or Prkaa1 or Cdk8 or Dstyk or Dclk1 or Csnk1g2 or Cdk7 or Irak2 or Camk1 or Rock2 or Ern2 or Stk26 or Taok3 or Srpk2 or Map3k7 or Amhr2 or Acvr1b or Nek3 or Rps6kc1 or Cdk9 or Prpf4 or Ripk1 or Nek1 or Map2k5 or LOC100758984 or Cdk15 or LOC100774629 or Cdkl2 or Acvrl1 or Map3k12 or Tssk4 or Pdpk1 or Mink1 or Csnk1d or Mapk4 or Hunk or Akt1 or Plk4 or Map3k6 or Prkacb or Ikbke or Dyrk3 or Map3k21 or Cdc42bpa or Plk2 or Mylk4 or Tlk2 or Cask or Taf1 or Camk2g or Pak1 or LOC100754226 or Chek1 or Taok2 or Lats2 or Csnk1g3 or Nek7 or Uhmk1 or Camk4 or Stk32b or Prkca or Lrrk1 or Tnik or Cdk19 or Cdk20 or Mapk13 or LOC100754771 or Smg1 or Dyrk1a or Braf or Pink1 or Pskh1 or LOC100757073 or LOC100757365 or Pkn3 or Taok1 or Sik3 or Nek8 or Rps6ka4 or Prkaa2 or Tssk3 or Mapkapk2 or Hipk1 or Stk36 or Tgfbr2 or Nuak2 or Prkci or Snrk or Prkcd or Cdk5 or Fastk or Wnk2 or Melk or Stk32c or Ilk or Wee1 or Mapk7 or Prkcb or Plk1 or Cdk12 or Dapk3 or Ulk4 or Map4k2 or Pbk or Mlkl or Stk32a or Bub1 or Map3k2 or Sik2 or Cdk1 or Dclk2 or Prkce or Cdc42bpg or Eif2ak3 or Mos or Map3k11 or Plk3 or Brsk2 or Atr or Rps6kb2 or Clk2 or Ulk1 or Rps6ka3 or Ern1 or Gak or Aurkb or Clk3 or Pak2 or Map3k15 or Mapk15 or Aatk or Limk2 or Camk1d or Ripk4 or LOC100770091 or Chek2 or Prkx or Irak1 or Prkd1 or Srpk3 or Cdk10 or Mapk11 or Bcr or Mapk12 or Prkar1b or Sbk1 or Stk31 or Pik3r4 or Wnk3 or Dapk1 or Nek5 or Map3k5 or Irak4 or Pim3 or Tlk1 or Stk39 or Cdc42bpb or Map3k3 or Bmpr2 or Stk19 or Csnk2b or Cdkl4 or Tssk2 or Stk38l or Tssk1b or Chuk or LOC100766643 or Wee2 or LOC100773089 or Cdk3

80. Phosphoprotein Phosphohydrolase
   h2o + phosphoprotein → phosphate + protein  (cytosol)
   Genes: LOC100761879 or Phlpp2 or Ctdp1 or Ppp2r3a or Ppp2r2c or LOC100760949 or Dusp12 or Phlpp1 or Ssh1 or Ppef1 or Ppm1f or Cdkn3 or Ppm1a or Ppp2cb or Ppp3cb or Ptpmt1 or Dusp16 or Epm2a or Dusp22 or Ppm1g or Ppp6c or Ppp1r3c or Dusp1 or Dusp4 or Ppp3cc or Rpap2 or Styxl1 or Dusp9 or Ppp1r1b or Ilkap or Dusp26 or Ppp1r1a or Ppp2r1b or Ppm1b or Dusp5 or LOC100752571 or Dusp6 or Ssh2 or Dusp10 or Dusp11 or Ctdsp1 or Ctdspl or Dusp15 or Ppp4c or Ppp1r3a or Ppp2r2b or Dusp2 or Dusp23 or Dusp14 or Dusp19 or Ppm1k or Dusp7 or Ppm1m or Ublcp1 or Dusp18 or Ppm1d or Ppp1ca or Ssh3 or Ppm1e or Ctdsp2 or Ppp1r2 or Dusp8 or Dusp28 or Dusp29 or LOC100755361 or Styxl2 or Ppp1cb or Ppp3r1 or Ppp2r2a or Pgam5

81. NADH:Ferricytochrome-B5 Oxidoreductase
   nicotinamide adenine dinucleotide - reduced + 2 ferricytochrome b5 → proton + nicotinamide adenine dinucleotide + 2 ferrocytochrome b5  (cytosol)
   Genes: LOC100773531 or LOC100752211 or LOC100765093

82. Steroyl Coenzyme A, Hydrogen-Donor:Oxygen Oxidoreductase Polyunsaturated Fatty Acid Biosynthesis
   2 proton + o2 + palmitoyl-coa (n-c16:0coa) + 2 ferrocytochrome b5 → 2 h2o + hexadec-2-enoyl-CoA + 2 ferricytochrome b5  (cytosol)
   Genes: LOC100750890 or Scd5

83. Acetyl adenylate:CoA ligase (AMP-forming) Pyruvate metabolism EC:6.2.1.1
   coenzyme a + acetyl adenylate → amp c10h12n5o7p + proton + acetyl-coa  (cytosol)
   Genes: Acss2 or Acss1

84. sialate O-acetyltransferase
   proton + acetyl-coa + n-acetylneuraminate → coenzyme a + n-acetyl-7-o-acetylneuraminate  (cytosol)
   Genes: Casd1

85. N-Acyl-O-Acetylneuraminate O-Acetylesterase
   h2o + n-acetyl-7-o-acetylneuraminate → 2 proton + acetate + n-acetylneuraminate  (cytosol)
   Genes: Siae

86. Acetate:CoA ligase (AMP-forming) Pyruvate metabolism EC:6.2.1.1
   atp c10h12n5o13p3 + proton + acetate → diphosphate + acetyl adenylate  (cytosol)
   Genes: Acss2 or Acss1

87. EC:2.3.1.26
   chsterol c + palmitoyl-coa (n-c16:0coa) → coenzyme a + cholesterol-ester-palm  (endoplasmic reticulum)
   Genes: Soat1 or Soat2

88. EC:3.1.1.13
   h2o + cholesterol-ester-palm → proton + chsterol c + hexadecanoate (n-c16:0)  (endoplasmic reticulum)
   Genes: Lipa or Cel

89. EC:2.3.1.26
   chsterol c + trans-hexadec-2-enoyl-coa → coenzyme a + cholesterol-ester-palmn  (endoplasmic reticulum)
   Genes: Soat1 or Soat2

90. EC:3.1.1.13
   h2o + cholesterol-ester-palmn → proton + chsterol c + hexadecenoate (n-c16:1)  (endoplasmic reticulum)
   Genes: Lipa or Cel or Soat1 or Soat2

91. Sterol O-Acyltransferase
   chsterol c + stearoyl-coa (n-c18:0coa) → coenzyme a + cholest-5-en-3beta-yl octadecanoate  (endoplasmic reticulum)
   Genes: Soat1 or Soat2

92. Sterol Esterase
   h2o + cholest-5-en-3beta-yl octadecanoate → proton + chsterol c + octadecanoate (n-c18:0)  (endoplasmic reticulum)
   Genes: Lipa or Cel

93. EC:2.3.1.26
   chsterol c + octadecenoyl-coa (n-c18:1coa) → coenzyme a + cholesterol-ester-ol  (endoplasmic reticulum)
   Genes: Soat1 or Soat2

94. EC:3.1.1.13
   h2o + cholesterol-ester-ol → proton + chsterol c + octadecenoate (n-c18:1)  (endoplasmic reticulum)
   Genes: Soat1 or Soat2 or Lipa or Cel

95. EC:2.3.1.26
   chsterol c + linoleic coenzyme a → coenzyme a + Cholesteryl linoleate  (endoplasmic reticulum)
   Genes: Soat1 or Soat2

96. EC:3.1.1.13
   h2o + Cholesteryl linoleate → proton + chsterol c + Linoleic Acid  (endoplasmic reticulum)
   Genes: Soat1 or Soat2 or Lipa or Cel

97. EC:2.3.1.26
   chsterol c + gamma-linolenoyl-coa → coenzyme a + cholesterol-ester-ala  (endoplasmic reticulum)
   Genes: Soat1 or Soat2

98. EC:3.1.1.13
   h2o + cholesterol-ester-ala → proton + chsterol c + alpha-linolenic acid, c18:3, n-3  (endoplasmic reticulum)
   Genes: Soat1 or Soat2 or Lipa or Cel

99. EC:2.3.1.26
   chsterol c + gamma-linolenoyl-coa → coenzyme a + cholesterol-ester-gla  (endoplasmic reticulum)
   Genes: Soat1 or Soat2

100. EC:3.1.1.13
   h2o + cholesterol-ester-gla → proton + chsterol c + gamma-linolenic acid  (endoplasmic reticulum)
   Genes: Soat1 or Soat2 or Lipa or Cel

101. EC:2.3.1.26
   chsterol c + c20:4-coa → coenzyme a + cholesteryl arachidonate, cholesterol-ester (20:4, delta 5,8,11,14)  (endoplasmic reticulum)
   Genes: Soat1 or Soat2

102. EC:3.1.1.13
   h2o + cholesteryl arachidonate, cholesterol-ester (20:4, delta 5,8,11,14) → proton + chsterol c + arachidonic acid  (endoplasmic reticulum)
   Genes: Soat1 or Soat2 or Lipa or Cel

103. EC:2.3.1.26
   chsterol c + 9-octadecenoyl-coa; cis-9-octadecenoyl-coa → coenzyme a + cholesterol-ester-ol  (endoplasmic reticulum)
   Genes: Soat1 or Soat2

104. 2-Deoxyuridine 5-Diphosphate:Oxidized-Thioredoxin 2-Oxidoreductase
   h2o + dadp c10h12n5o9p2 + oxidized thioredoxin → adp c10h12n5o10p2 + reduced thioredoxin  (mitochondrion)
   Genes: Rrm2b and Rrm1 and Rrm2

105. NADPH:Oxidized-Thioredoxin Oxidoreductase
   nicotinamide adenine dinucleotide phosphate + reduced thioredoxin → proton + nicotinamide adenine dinucleotide phosphate - reduced + oxidized thioredoxin  (mitochondrion)
   Genes: Txnrd2 or Txnrd1

Subsystem: UNASSIGNED